AGORA2 Helicobacter pylori Hp P 26: genome-scale metabolic model of Helicobacter pylori Hp P 26 (version 2.01)
AGORA2 reconstructs the metabolism of human-associated microbes: drafts from KBase/ModelSEED refined with the DEMETER pipeline (Heinken et al. 2023, PMID 36658342).

The model has 1285 reactions, 1332 metabolites and 631 genes. Metabolites by compartment: cytoplasm 1112, extracellular 110, periplasm 110.
Reactions are grouped by the subsystem they have in other AGORA2 strains.

Subsystems (reactions, genes):
- Transport, periplasmatic: 211, 0
- Glycerophospholipid metabolism: 148, 33
- Exchange/demand reaction: 123, 107
- Fatty acid synthesis: 99, 6
- Nucleotide interconversion: 51, 29
- Cell wall biosynthesis: 35, 26
- Lipopolysaccharide biosynthesis: 31, 20
- Folate metabolism: 25, 21
- Arginine and proline metabolism: 24, 32
- Glycolysis/gluconeogenesis: 20, 19
- Pentose phosphate pathway: 20, 15
- Ubiquinone and other terpenoid-quinone biosynthesis: 19, 8
- Peptide metabolism: 18, 2
- Xenobiotics metabolism: 18, 10
- Valine, leucine, and isoleucine metabolism: 15, 8
- Citric acid cycle: 15, 16
- Glycine, serine, alanine, and threonine metabolism: 15, 17
- NAD metabolism: 15, 13
- Methionine and cysteine metabolism: 14, 13
- Terpenoid backbone biosynthesis: 14, 9
- Lysine metabolism: 13, 17
- Tryptophan metabolism: 13, 22
- Flavonoid, isoflavonoid, and polyphenol metabolism: 13, 9
- Vitamin B6 metabolism: 12, 13
- CoA synthesis: 11, 10
- Purine synthesis: 11, 6
- Miscellaneous: 11, 20
- Vitamin B2 metabolism: 11, 10
- Purine catabolism: 10, 11
- Vitamin B12 metabolism: 10, 1
- Aminosugar metabolism: 10, 12
- Alanine and aspartate metabolism: 10, 10
- Pyrimidine synthesis: 10, 11
- Phenylalanine metabolism: 10, 12
- Fatty acid oxidation: 9, 7
- Pyruvate metabolism: 9, 17
- Fructose and mannose metabolism: 9, 11
- Glutathione metabolism: 8, 5
- Biotin metabolism: 8, 8
- Heme synthesis: 8, 8
- Pyrimidine catabolism: 7, 6
- Propanoate metabolism: 7, 10
- Glutamate metabolism: 7, 8
- Tyrosine metabolism: 6, 7
- Respiration: 6, 6
- Thiamine metabolism: 6, 14
- Sulfur metabolism: 5, 9
- Pentose and glucuronate interconversions: 5, 7
- Urea cycle: 5, 8
- Nucleotide sugar metabolism: 4, 2
- Phenylpropanoid biosynthesis: 4, 2
- Drug metabolism: 4, 1
- Galactose metabolism: 4, 9
- Cholesterol metabolism: 4, 3
- O-glycan degradation: 4, 1
- Vitamin A metabolism: 4, 5
- Beta-alanine metabolism: 3, 4
- N-glycan degradation: 3, 3
- Bile acid metabolism: 3, 1
- Tetrahydrobiopterin metabolism: 3, 3
- Methane metabolism: 3, 2
- Inositol phosphate metabolism: 3, 4
- ROS detoxification: 3, 7
- Ascorbate and aldarate metabolism: 2, 3
- Zeatin biosynthesis: 2, 2
- Aminobenzoate degradation: 2, 2
- Nucleotide salvage pathway: 2, 3
- Atrazine degradation: 2, 2
- Oxidative phosphorylation: 2, 3
- Squalene and cholesterol synthesis: 2, 3
- tRNA Charging: 2, 3
- Glyoxylate and dicarboxylate metabolism: 2, 1
- Selenoamino acid metabolism: 2, 2
- Histidine metabolism: 2, 3
- Taurine and hypotaurine metabolism: 2, 4
- Histone phosphorylation: 2, 4
- Limonene and pinene degradation: 2, 2
- Unassigned: 2, 1
- Benzoate degradation: 1, 1
- Butanoate metabolism: 1, 2
- Carbon fixation pathways in prokaryotes: 1, 2
- Plant polysaccharide degradation: 1, 1
- Transport, extracellular: 1, 0
- C5-branched dibasic acid metabolism: 1, 2
- Geraniol degradation: 1, 2
- Sphingolipid metabolism: 1, 2
- Naphthalene degradation: 1, 1
- Cyanoamino acid metabolism: 1, 2
- Starch and sucrose metabolism: 1, 1
- Isoquinoline alkaloid biosynthesis: 1, 1
- Others: 1, 2
- CoA catabolism: 1, 1
- Bile acid synthesis: 1, 2
- Reactions with no subsystem: 1, 0